Purine catabolism in Escherichia coli 178900
Subsystem of AGORA2 Escherichia coli 178900, a genome-scale metabolic model of Escherichia coli 178900, version 2.01. It holds 17 reactions and 20 genes.

1. 5aizc decarboxylase (5AIZCDC), EC 4.1.1.21
   5-amino-1-(5-phospho-D-ribosyl)imidazole-4-carboxylate + H+ → 5-amino-1-(5-phospho-D-ribosyl)imidazole + CO2  (cytosol)
   Genes: (EC178900_RS04930 and EC178900_RS04935) or EC178900_RS04930 or EC178900_RS04935

2. 5-Hydroxyisourate amidohydrolase (5HISAH)
   5-Hydroxyisourate + H2O ⇌ 5-Hydroxy-2-oxo-4-ureido-2,5-dihydro-1H-imidazole-5-carboxylate + H+  (cytosol)
   Genes: WP_000126541.1 or EC178900_RS07795

3. Adenosine Deaminase (ADA), EC 3.5.4.4
   Adenosine + H2O + H+ → Inosine + Ammonium  (cytosol)
   Genes: EC178900_RS10840 or WP_000567485.1

4. Purine-Nucleoside Phosphorylase (Inosine) (PUNP5), EC 2.4.2.1, 2.4.2.15
   Inosine + phosphate ⇌ Hypoxanthine + alpha-D-Ribose 1-phosphate  (cytosol)
   Genes: EC178900_RS26230 or WP_000224879.1

5. Purine-Nucleoside Phosphorylase (Deoxyinosine) (PUNP6), EC 2.4.2.1, 2.4.2.4
   Deoxyinosine + phosphate ⇌ 2-Deoxy-D-ribose 1-phosphate + Hypoxanthine  (cytosol)
   Genes: EC178900_RS26230 or WP_000224879.1

6. Purine-Nucleoside Phosphorylase (Deoxyadenosine) (PUNP2), EC 2.4.2.1
   2-deoxyadenosine + phosphate ⇌ 2-Deoxy-D-ribose 1-phosphate + Adenine  (cytosol)
   Genes: EC178900_RS26230 or WP_000224879.1

7. Purine-Nucleoside Phosphorylase (Deoxyguanosine) (PUNP4), EC 2.4.2.1, 2.4.2.4
   Deoxyguanosine + phosphate ⇌ 2-Deoxy-D-ribose 1-phosphate + Guanine  (cytosol)
   Genes: EC178900_RS26230 or WP_000224879.1

8. Guanine Deaminase (GUAD), EC 3.5.4.3
   Guanine + H2O + H+ → Ammonium + Xanthine  (cytosol)
   Genes: (WP_001295158.1 or EC178900_RS17460) or (WP_000567485.1 or EC178900_RS10840)

9. Xanthine phosphoribosyltransferase, reversible (XPPTr), EC 2.4.2.22, 2.4.2.8
   Diphosphate + Xanthosine 5-phosphate ⇌ 5-Phospho-alpha-D-ribose 1-diphosphate + Xanthine  (cytosol)
   Genes: EC178900_RS02710 or EC178900_RS03645 or WP_001291990.1

10. Xanthine:NAD+ Oxidoreductase (r0502), EC 1.17.1.4
   H2O + NAD+ + Xanthine → H+ + NADH + Urate  (cytosol)
   Genes: EC178900_RS17375 and EC178900_RS17370 and unknown gene

11. Purine-Nucleoside Phosphorylase (Guanosine) (PUNP3), EC 2.4.2.1, 2.4.2.15
   Guanosine + phosphate ⇌ Guanine + alpha-D-Ribose 1-phosphate  (cytosol)
   Genes: EC178900_RS26230 or WP_000224879.1

12. Purine nucleoside:orthophosphate ribosyltransferase (PNSDOPRT)
   Nebularine + phosphate ⇌ Purine + alpha-D-Ribose 1-phosphate  (cytosol)
   Genes: WP_000224879.1

13. adenosine hydrolase (ADNUC), EC 3.2.2.8
   Adenosine + H2O → Adenine + D-ribose  (cytosol)
   Genes: EC178900_RS02225 or EC178900_RS13685

14. allantoinase (ALLTN), EC 3.5.2.5
   Allantoin + H2O → allantoate + H+  (cytosol)
   Genes: EC178900_RS04880

15. 5-Nucleotidase (IMP) (NTD11), EC 3.1.3.5, 3.1.3.99
   H2O + IMP → Inosine + phosphate  (cytosol)
   Genes: EC178900_RS04755

16. ureidoglycolate dehydrogenase (URDGLYCD), EC 1.1.1.154
   NAD+ + (-)-Ureidoglycolate → H+ + NADH + Oxalureate  (cytosol)
   Genes: EC178900_RS04905 or EC178900_RS04905

17. (S)-urdglyc[c]:nad[c]P+ oxidoreductase (URDGLYCR), EC 1.1.1.154
   NADP+ + (-)-Ureidoglycolate ⇌ H+ + NADPH + Oxalureate  (cytosol)
   Genes: EC178900_RS04905 or EC178900_RS04905

Genes: EC178900_RS04930, EC178900_RS04935, WP_000126541.1, EC178900_RS07795, EC178900_RS10840, WP_000567485.1, EC178900_RS02225, EC178900_RS13685, EC178900_RS04880, WP_001295158.1, EC178900_RS17460, EC178900_RS04755, WP_000224879.1, EC178900_RS26230, EC178900_RS04905, EC178900_RS02710, EC178900_RS03645, WP_001291990.1, EC178900_RS17375, EC178900_RS17370